One subsystem of AGORA2 Acinetobacter baumannii AB 2008 15 45, a genome-scale metabolic model of Acinetobacter baumannii AB 2008 15 45, version 2.01: 3 reactions and 10 genes.

1. Superoxide Dismutase, EC 1.15.1.1
   2 H+ + 2 superoxide → Hydrogen peroxide + O2  (cytosol)
   Genes: B752_RS0113980 or B752_RS0117285

2. hydrogen peroxide reductase (thioredoxin), EC 1.11.1.7
   Hydrogen peroxide + Reduced thioredoxin → 2 H2O + Oxidized thioredoxin  (cytosol)
   Genes: B752_RS0101955 or B752_RS0105425

3. Hydrogen-Peroxide:Hydrogen-Peroxide Oxidoreductase Ec:1.11.1.6
   2 Hydrogen peroxide → 2 H2O + O2  (cytosol)
   Genes: B752_RS0117775 or B752_RS0109785 or B752_RS0103465 or B752_RS0118115 or B752_RS0100960 or B752_RS0100980

Genes: B752_RS0113980, B752_RS0117285, B752_RS0101955, B752_RS0105425, B752_RS0117775, B752_RS0109785, B752_RS0103465, B752_RS0118115, B752_RS0100960, B752_RS0100980

Subsystem: ROS detoxification